Pathway: Biosynthesis of cofactors - Bacillus sp. NSP9.1
KEGG pathway banp01240
Organism: Bacillus sp. NSP9.1 (Prokaryotes > Bacteria > Bacilli > Bacillus)
The steps and any description are KEGG's general ones. This genome's genes are matched to them by orthology.
Only part of this genome's gene assignments is listed here.
Class: Pathway map

## Reactions
* Uroporphyrinogen III => Precorrin 2. 2 S-Adenosyl-L-methionine + Uroporphyrinogen III <=> 2 S-Adenosyl-L-homocysteine + Precorrin 2 (R03194, EC 2.1.1.107). Catalysed by uroporphyrin-III C-methyltransferase: cobA (M654_010750).
* Uroporphyrinogen III => Coproporphyrinogen III. Uroporphyrinogen III <=> Coproporphyrinogen III + 4 CO2 (R03197, EC 4.1.1.37). Catalysed by uroporphyrinogen decarboxylase: hemE (M654_007345).
* Malonyl-[acp] methyl ester => 3-Ketoglutaryl-[acp] methyl ester. Malonyl-[acp] methyl ester + Malonyl-[acyl-carrier protein] <=> 3-Ketoglutaryl-[acp] methyl ester + CO2 + Acyl-carrier protein (R10115, EC 2.3.1.179). Catalysed by 3-oxoacyl-[acyl-carrier-protein] synthase II: fabF (M654_007965).
* Enoylglutaryl-[acp] methyl ester => Glutaryl-[acp] methyl ester. Enoylglutaryl-[acp] methyl ester + NADPH + H+ <=> Glutaryl-[acp] methyl ester + NADP+ (R10118, EC 1.3.1.10). Catalysed by enoyl-[acyl-carrier protein] reductase I: fabI (M654_008185).
* Glutaryl-[acp] methyl ester => 3-Ketopimeloyl-[acp] methyl ester. Glutaryl-[acp] methyl ester + Malonyl-[acyl-carrier protein] <=> 3-Ketopimeloyl-[acp] methyl ester + CO2 + Acyl-carrier protein (R10119, EC 2.3.1.179). Catalysed by 3-oxoacyl-[acyl-carrier-protein] synthase II: fabF.
* Enoylpimeloyl-[acp] methyl ester => Pimeloyl-[acyl-carrier protein] methyl ester. Enoylpimeloyl-[acp] methyl ester + NADPH + H+ <=> Pimeloyl-[acyl-carrier protein] methyl ester + NADP+ (R10122, EC 1.3.1.10). Catalysed by enoyl-[acyl-carrier protein] reductase I: fabI.
* 6,7-Dimethyl-8-(D-ribityl)lumazine => Riboflavin. 2 6,7-Dimethyl-8-(D-ribityl)lumazine <=> Riboflavin + 5-Amino-6-(1-D-ribitylamino)uracil (R00066, EC 2.5.1.9). Catalysed by riboflavin synthase: ribE (M654_014880).
* 7,8-Dihydroneopterin => 6-(Hydroxymethyl)-7,8-dihydropterin. 7,8-Dihydroneopterin <=> Glycolaldehyde + 6-(Hydroxymethyl)-7,8-dihydropterin (R03504, EC 4.1.2.25). Catalysed by 7,8-dihydroneopterin aldolase/epimerase/oxygenase: folB (M654_000025).
* 6-(Hydroxymethyl)-7,8-dihydropterin => Dihydropteroate. 6-(Hydroxymethyl)-7,8-dihydropterin + 4-Aminobenzoate <=> Dihydropteroate + H2O (R03066, EC 2.5.1.15). Catalysed by dihydropteroate synthase: folP (M654_000030).
* 6-Hydroxymethyl-7,8-dihydropterin diphosphate => Dihydropteroate. 6-Hydroxymethyl-7,8-dihydropterin diphosphate + 4-Aminobenzoate <=> Diphosphate + Dihydropteroate (R03067, EC 2.5.1.15). Catalysed by dihydropteroate synthase: folP.
* Pantetheine 4'-phosphate => Dephospho-CoA. ATP + Pantetheine 4'-phosphate <=> Diphosphate + Dephospho-CoA (R03035, EC 2.7.7.3). Catalysed by pantetheine-phosphate adenylyltransferase: coaD (M654_010450).
* Thiamin monophosphate => Thiamine. Thiamin monophosphate + H2O <=> Thiamine + Orthophosphate (R02135, EC 3.1.3.1). Catalysed by alkaline phosphatase: phoB (M654_016495).
* L-Glutamine => Carbamoyl phosphate. 2 ATP + L-Glutamine + HCO3- + H2O <=> 2 ADP + Orthophosphate + L-Glutamate + Carbamoyl phosphate (R00575, EC 6.3.5.5). Catalysed by carbamoyl-phosphate synthase large subunit: carB (M654_010700); carbamoyl-phosphate synthase small subunit: carA (M654_010695).
* Dethiobiotin => Biotin. Dethiobiotin + Sulfur donor + 2 S-Adenosyl-L-methionine + 2 e- + 2 H+ <=> Biotin + 2 L-Methionine + 2 5'-Deoxyadenosine (R01078, EC 2.8.1.6). Catalysed by biotin synthase: bioB (M654_019570).
* L-Aspartate => beta-Alanine. L-Aspartate <=> beta-Alanine + CO2 (R00489, EC 4.1.1.11). Catalysed by aspartate 1-decarboxylase: panD (M654_014415).
* N6-(1,2-Dicarboxyethyl)-AMP => AMP. N6-(1,2-Dicarboxyethyl)-AMP <=> Fumarate + AMP (R01083, EC 4.3.2.2). Catalysed by adenylosuccinate lyase: purB (M654_019995).
* 5,10-Methylenetetrahydrofolate <=> 5,10-Methenyltetrahydrofolate. 5,10-Methylenetetrahydrofolate + NADP+ <=> 5,10-Methenyltetrahydrofolate + NADPH (R01220, EC 1.5.1.5). Catalysed by methylenetetrahydrofolate dehydrogenase (NADP+) / methenyltetrahydrofolate cyclohydrolase: folD (M654_015560).
* 5,10-Methenyltetrahydrofolate <=> 10-Formyltetrahydrofolate. 5,10-Methenyltetrahydrofolate + H2O <=> 10-Formyltetrahydrofolate + H+ (R01655, EC 3.5.4.9). Catalysed by methylenetetrahydrofolate dehydrogenase (NADP+) / methenyltetrahydrofolate cyclohydrolase: folD.
* D-Ribose 5-phosphate + D-Glyceraldehyde 3-phosphate + L-Glutamine => Pyridoxal phosphate. D-Ribose 5-phosphate + D-Glyceraldehyde 3-phosphate + L-Glutamine <=> Pyridoxal phosphate + L-Glutamate + 3 H2O + Orthophosphate (R10089, EC 4.3.3.6). Catalysed by pyridoxal 5'-phosphate synthase pdxS subunit: pdxS (M654_000450); pyridoxal 5'-phosphate synthase pdxT subunit: pdxT (M654_000445).
* 7,8-Dihydroneopterin 3'-triphosphate => 7,8-Dihydroneopterin. 7,8-Dihydroneopterin 3'-triphosphate + 3 H2O <=> 7,8-Dihydroneopterin + 3 Orthophosphate (R04620, EC 3.1.3.1). Catalysed by alkaline phosphatase: phoB.
* Enzyme N6-(dihydrolipoyl)lysine <=> Enzyme N6-(lipoyl)lysine. Enzyme N6-(dihydrolipoyl)lysine + NAD+ <=> Enzyme N6-(lipoyl)lysine + NADH + H+ (R07618, EC 1.8.1.4). Catalysed by dihydrolipoyl dehydrogenase: lpdA (M654_010245), lpdA (M654_015465).
* L-Methionine => S-Adenosyl-L-methionine. Orthophosphate + Diphosphate + S-Adenosyl-L-methionine <=> ATP + L-Methionine + H2O (R00177, EC 2.5.1.6). Catalysed by S-adenosylmethionine synthetase: metK (M654_018575).

## Modules complete in this genome
* Adenine ribonucleotide biosynthesis, IMP => ADP,ATP (M00049)
* Pyridoxal phosphate biosynthesis, R5P + glyceraldehyde-3P + glutamine => pyridoxal-P (M00916)
